A KEGG organism pathway
Organism: Arthrobacter alpinus R3.8 (Prokaryotes > Bacteria > Actinomycetota > Arthrobacter)
Projected from a reference pathway through KEGG orthologs, so not all of it need apply to this organism.

Interactions and regulation (reference wiring, genes placed by orthology):
* Orthophosphate is linked to the complex of AOC05_16425 [pstB] + AOC05_16420 [pstA] + AOC05_16415 [pstC] + AOC05_16410 [pstS] (relation type not given).
* Orthophosphoric monoester is linked to the complex of AOC05_09830 [phnC] + AOC05_09835 [phnE]/AOC05_09840 [phnE] + AOC05_09825 [phnD] (relation type not given).
* Alkanesulfonate is linked to the complex of AOC05_06175 [ssuB]/AOC05_13445 [ssuB] + AOC05_06180 [ssuC]/AOC05_13440 [ssuC] + AOC05_06170 [ssuA]/AOC05_13455 [ssuA] (relation type not given).
* Hemine is linked to the complex of AOC05_15270 [hrtA] + AOC05_15265 [hrtB] (relation type not given).
* Fe3+ is linked to the complex of AOC05_18445 [afuC]/AOC05_01095 [afuC] + AOC05_18440 [afuB] + AOC05_18435 [afuA]/AOC05_01100 [afuA] (relation type not given).
* Molybdate is linked to the complex of AOC05_11110 [modC] + AOC05_11100 [modA] (relation type not given).
* L-Cystine is linked to the complex of glnQ + AOC05_01650 [tcyB] + AOC05_01655 [tcyA] (relation type not given).
* L-Glutamate is linked to the complex of AOC05_11760 [gluA] + AOC05_11775 [gluD] + AOC05_11770 [gluC] + AOC05_11765 [gluB] (relation type not given).
* Maltose/Maltodextrin is linked to AOC05_00135 [msmX] (relation type not given).
* Betaine/Choline/L-Proline is linked to the complex of AOC05_16740 [proV] + AOC05_16745 [proW] + AOC05_16750 [proX] (relation type not given).
* Betaine/Choline/L-Proline is linked to the complex of AOC05_14695 [opuA] + AOC05_14700 [opuBD]/AOC05_14705 [opuBD] + AOC05_12035 [opuC]/AOC05_14710 [opuC] (relation type not given).
* Galactose oligosaccharide/Cyclomaltodextrin/Maltodextrin is linked to AOC05_00135 [msmX] (relation type not given).
* L-Valine/L-Leucine/L-Isoleucine is linked to the complex of AOC05_02180 [livF]/AOC05_16050 [livF] + AOC05_02175 [livG] + AOC05_02170 [livM] + AOC05_02165 [livH]/AOC05_16035 [livH] + AOC05_02160 [livK]/AOC05_16030 [livK] (relation type not given).
* Melibiose/Raffinose/Isomaltotriose is linked to the complex of AOC05_00135 [msmX] + AOC05_00465 [msmG]/AOC05_01445 [msmG] + AOC05_01450 [msmF]/AOC05_00470 [msmF] + AOC05_00475 [msmE] (relation type not given).
* Mannitol/D-Sorbitol is linked to AOC05_00135 [msmX] (relation type not given).
* Sucrose/Maltose/alpha,alpha-Trehalose is linked to AOC05_00135 [msmX] (relation type not given).
* Oligopeptide is linked to the complex of AOC05_11880 [oppF] + AOC05_11885 [oppC] + AOC05_11890 [oppB] + AOC05_11895 [oppA] (relation type not given).
* alpha,alpha-Trehalose/Maltose is linked to the complex of AOC05_16710 [thuG] + AOC05_16705 [thuF] + AOC05_16700 [thuE] (relation type not given).
* N-Acetyl-D-glucosamine is linked to the complex of AOC05_15100 [ngcG] + AOC05_15105 [ngcF] + AOC05_15110 [ngcE] (relation type not given).
* Glutathione is linked to AOC05_11905 [gsiB] (relation type not given).
* Cellobiose is linked to AOC05_00135 [msmX] (relation type not given).
* alpha-1,5-L-Arabinobiose/alpha-1,5-L-Arabinotriose/alpha-1,5-L-Arabinotetraose is linked to AOC05_00135 [msmX] (relation type not given).
* Chitobiose is linked to AOC05_00135 [msmX] (relation type not given).
* Manganese is linked to the complex of AOC05_05705 [mntA] + AOC05_05700 [mntB] + AOC05_05710 [mntC] (relation type not given).
* Coelichelin/Fe-enterobactin is linked to the complex of AOC05_14685 [fagD] + AOC05_14680 [fepD] + AOC05_14675 [fepG] (relation type not given).
* D-Glucose/D-Mannose is linked to AOC05_00135 [msmX] (relation type not given).
* Adenosine/Inosine/Uridine is linked to the complex of AOC05_02315 [bmpA] + AOC05_02330 [nupC] + AOC05_02320 [nupA] + AOC05_02325 [nupB] (relation type not given).
* AI-2/D-Ribose/D-Xylose is linked to the complex of AOC05_18370 [rbsA]/AOC05_00840 [rbsA] + AOC05_18375 [rbsC] + AOC05_18380 [rbsB]/AOC05_00835 [rbsB] (relation type not given).
* Biotin is linked to the complex of AOC05_06685 [bioN] + AOC05_06690 [bioM] (relation type not given).
* D-Rhamnose is linked to the complex of AOC05_13960 [rhaT] + AOC05_13950 [rhaQ] + AOC05_13955 [rhaP] + AOC05_13945 [rhaS] (relation type not given).
* Biotin is linked to AOC05_14470 [ecfT] (relation type not given).
* sn-Glycerol 3-phosphate is linked to the complex of AOC05_12685 [ugpE] + AOC05_12690 [ugpA] + AOC05_12680 [ugpB] (relation type not given).

Genes:
* AOC05_06170: bicyclomycin resistance protein [K15553]
* AOC05_13455: sulfonate ABC transporter substrate-binding protein [K15553]
* AOC05_06180: ABC transporter permease [K15554]
* AOC05_13440: sulfate ABC transporter permease [K15554]
* AOC05_06175: ATP-binding protein [K15555; EC 7.6.2.14]
* AOC05_13445: sulfate ABC transporter ATP-binding protein [K15555; EC 7.6.2.14]
* AOC05_11100: molybdate-binding protein [K02020]
* AOC05_11110: molybdenum ABC transporter ATP-binding protein [K02017; EC 7.3.2.5]
* AOC05_18435: iron ABC transporter substrate-binding protein [K02012]
* AOC05_01100: iron ABC transporter substrate-binding protein [K02012]
* AOC05_18440: iron ABC transporter permease [K02011]
* AOC05_18445: sugar ABC transporter [K02010; EC 7.2.2.7]
* AOC05_01095: spermidine/putrescine ABC transporter ATP-binding protein [K02010; EC 7.2.2.7]
* AOC05_16750: glycine/betaine ABC transporter substrate-binding protein [K02002]
* AOC05_16745: hypothetical protein [K02001]
* AOC05_16740: glycine betaine ABC transporter ATP-binding protein [K02000; EC 7.6.2.9]
* AOC05_12035: hypothetical protein [K05845]
* AOC05_14710: glycine/betaine ABC transporter substrate-binding protein [K05845]
* AOC05_14700: ABC transporter permease [K05846]
* AOC05_14705: ABC transporter permease [K05846]
* AOC05_14695: proline/glycine betaine ABC transporter ATP-binding protein [K05847; EC 7.6.2.9]
* AOC05_00135: sugar ABC transporter ATP-binding protein [K10112; EC 7.5.2.-]
* AOC05_00475: ABC transporter substrate-binding protein [K10117]
* AOC05_01450: ABC transporter permease [K10118]
* AOC05_00470: sugar ABC transporter permease [K10118]
* AOC05_00465: ABC transporter permease [K10119]
* AOC05_01445: ABC transporter permease [K10119]
* AOC05_16700: ABC transporter substrate-binding protein [K10236]
* AOC05_16705: ABC transporter permease [K10237]
* AOC05_16710: sugar ABC transporter permease [K10238]
* AOC05_15110: sugar ABC transporter sugar-binding protein [K10200]
* AOC05_15105: sugar ABC transporter permease [K10201]
* AOC05_15100: sugar ABC transporter permease [K10202]
* AOC05_02190: sugar ABC transporter substrate-binding protein [K10546]
* AOC05_02195: sugar ABC transporter permease [K10547]
* AOC05_02200: ABC transporter ATP-binding protein [K10548; EC 7.5.2.-]
* AOC05_02315: hypothetical protein [K07335]
* AOC05_02325: ABC transporter permease [K23535]
* AOC05_02330: ABC transporter permease [K23536]
* AOC05_02320: heme ABC transporter ATP-binding protein [K23537]
* AOC05_18380: LacI family transcriptional regulator [K10439]
* AOC05_00835: hypothetical protein [K10439]
* AOC05_18375: ribose ABC transporter permease [K10440]
* AOC05_18370: D-ribose transporter ATP-binding protein [K10441; EC 7.5.2.7]
* AOC05_00840: hypothetical protein [K10441; EC 7.5.2.7]
* AOC05_00845: ribose pyranase [K06726; EC 5.4.99.62]
* AOC05_13945: sugar ABC transporter substrate-binding protein [K10559]
* AOC05_13955: ATPase [K10560]
* AOC05_13950: ATPase [K10561]
* AOC05_13960: D-ribose transporter ATP-binding protein [K10562; EC 7.5.2.-]
* AOC05_12680: carbohydrate-binding protein [K05813]
* AOC05_12690: glycerol-3-phosphate ABC transporter permease [K05814]
* AOC05_12685: glycerol-3-phosphate ABC transporter permease [K05815]
* AOC05_16410: phosphate ABC transporter substrate-binding protein [K02040]
* AOC05_16415: phosphate ABC transporter permease [K02037]
* AOC05_16420: phosphate ABC transporter permease [K02038]
* AOC05_16425: hypothetical protein [K02036; EC 7.3.2.1]
* AOC05_09825: phosphate ABC transporter substrate-binding protein [K02044]
* AOC05_09835: phosphonate ABC transporter permease [K02042]
* AOC05_09840: phosphonate ABC transporter permease [K02042]
* AOC05_09830: phosphonate ABC transporter ATP-binding protein [K02041; EC 7.3.2.2]
* AOC05_11765: ABC transporter substrate-binding protein [K10005]
* AOC05_11770: amino acid ABC transporter permease [K10006]
* AOC05_11775: amino acid ABC transporter permease [K10007]
* AOC05_11760: glutamate ABC transporter ATP-binding protein [K10008; EC 7.4.2.1]
* AOC05_01655: hypothetical protein [K02424]
* AOC05_01650: amino acid ABC transporter permease [K10009]
* glnQ (AOC05_01645): glutamine ABC transporter ATP-binding protein [K10010; EC 7.4.2.1]
* AOC05_02160: transporter [K01999]
* AOC05_16030: branched-chain amino acid ABC transporter substrate-binding protein [K01999]
* AOC05_02165: branched-chain amino acid ABC transporter permease [K01997]
* AOC05_16035: ABC transporter permease [K01997]
* AOC05_02170: branched-chain amino acid ABC transporter [K01998]
* AOC05_02175: branched-chain amino acid ABC transporter ATP-binding protein [K01995]
* AOC05_02180: branched-chain amino acid ABC transporter ATP-binding protein [K01996]
* AOC05_16050: branched-chain amino acid ABC transporter ATP-binding protein [K01996]
* AOC05_11895: ABC transporter substrate-binding protein [K15580]
* AOC05_11890: ABC transporter permease [K15581]
* AOC05_11885: peptide ABC transporter permease [K15582]
* AOC05_11880: ABC transporter ATP-binding protein [K10823]
* AOC05_11905: hypothetical protein [K13889]
* AOC05_14685: ABC transporter substrate-binding protein [K25286]
* AOC05_14680: iron ABC transporter permease [K23186]
* AOC05_14675: enterobactin ABC transporter permease [K23187]
* AOC05_05710: iron-binding protein [K11601]
* AOC05_05700: hypothetical protein [K11602]
* AOC05_05705: ABC transporter [K11603; EC 7.2.2.5]
* AOC05_06685: cobalt transporter [K16783]
* AOC05_06690: cobalt ABC transporter ATP-binding protein [K16784; EC 7.6.2.-]
* AOC05_14470: cobalt transporter [K16785]
* AOC05_15265: ABC transporter substrate-binding protein [K09813]
* AOC05_15270: ABC transporter ATP-binding protein [K09814; EC 7.6.2.-]
* AOC05_10605: cell division protein FtsX [K09811]
* AOC05_06520: multidrug ABC transporter ATP-binding protein [K18887]
* AOC05_16585: multidrug ABC transporter ATP-binding protein [K18887]
* AOC05_06525: multidrug ABC transporter ATP-binding protein [K18888]
* AOC05_16590: multidrug ABC transporter ATP-binding protein [K18888]
* AOC05_05225: hypothetical protein [K16014]
* AOC05_06845: hypothetical protein [K05685; EC 7.6.2.-]

This pathway is ABC transporters - Arthrobacter alpinus R3.8.
KEGG pathway aaq02010
Class: Environmental Information Processing > Membrane transport
